One subsystem of GSMM_BcATCC14579_C6 (alexjouvett/GSMM_BcATCC14579_C6), a genome-scale metabolic model of an organism or community that the file does not name: 26 reactions and 21 genes.
The model file names no subsystems; reactions are grouped by the subsystem or pathway that their identifiers have in BiGG, VMH, KEGG or MetaCyc, so a group may be only a fragment of its pathway.

- N2-Acetyl-L-ornithine + H2O → Acetate + L Ornithine in the cytosol. Acetylornithine deacetylase (EC 3.5.1.14, 3.5.1.16), encoded by G_WP_100655091_1.
- H2O + N6 Acetyl LL 2 6 diaminopimelate ⇌ LL-2,6-Diaminoheptanedioate + Acetate in the cytosol. N6 acetyl LL 2 6 diaminoheptanedioate amidohydrolase, encoded by G_WP_000218674_1.
- Carbamoyl phosphate + L Ornithine ⇌ L-Citrulline + H+ + Phosphate in the cytosol. Ornithine carbamoyltransferase (EC 2.1.3.3), encoded by G_WP_000108862_1.
- 2-Oxoglutarate + L Ornithine → L-Glutamate + L-Glutamate 5-semialdehyde in the cytosol. Ornithine transaminase (EC 2.6.1.13), encoded by G_WP_000616659_1.
- L-Glutamate + N Acetyl L 2 amino 6 oxopimelate → 2-Oxoglutarate + N6 Acetyl LL 2 6 diaminopimelate in the cytosol. Acetyl L L diaminopimelate aminotransferase, encoded by G_WP_000434582_1.
- L-Glutamate + 3-(Imidazol-4-yl)-2-oxopropyl phosphate → 2-Oxoglutarate + H+ + L-Histidinol phosphate in the cytosol. Histidinol phosphate transaminase (EC 2.6.1.9), encoded by G_WP_001264019_1.
- N2-Acetyl-L-ornithine + L-Glutamate ⇌ N-Acetyl-L-glutamate + L Ornithine in the cytosol. Ornithine transacetylase (EC 2.3.1.35), encoded by G_WP_000598402_1.
- Acetyl-CoA + H2O + 2,3,4,5-Tetrahydrodipicolinate → CoA + N Acetyl L 2 amino 6 oxopimelate in the cytosol. Tetrahydrodipicolinate acetyltransferase (EC 2.3.1.-, 2.3.1.89), encoded by G_WP_000783241_1.
- L-Arginine + H2O → Urea + L Ornithine in the cytosol. Arginase (EC 3.5.3.1), encoded by G_WP_000711563_1.
- (R)-2,3-Dihydroxy-3-methylpentanoate → H2O + R 2 Oxo 3 methylpentanoate in the cytosol. Dihydroxy acid dehydratase  2 3 dihydroxy 3 methylpentanoate, encoded by G_WP_001255814_1.
- H2O + L-Isoleucine + NAD+ ⇌ H+ + NADH + Ammonium + R 2 Oxo 3 methylpentanoate in the cytosol. Isoleucine dehydrogenase (EC 1.4.1.20, 1.4.1.9), encoded by G_WP_000171355_1.
- 2,3-diketo-5-methylthio-1-phosphopentane ⇌ H+ + 2 hydroxy 3 keto 5 methylthiopentenyl 1 phosphate in the cytosol. 2 3 diketo 5 methylthiopentyl 1 phosphate enolase (EC 3.1.3.77, 5.3.2.5), encoded by G_WP_000014181_1.
- H2O + 2 hydroxy 3 keto 5 methylthiopentenyl 1 phosphate → H+ + Phosphate + 1 2 dihydroxy 3 keto 5 methylthiopentene in the cytosol. 2 hydroxy 3 keto 5 methylthiopentenyl 1 phosphate phophatase, encoded by G_WP_000027460_1.
- NAD+ + 3-Hydroxy-2-methylpropanoate → H+ + NADH + 2R 2 Methyl 3 oxopropanoate in the cytosol. 3 hydroxyisobutyrate dehydrogenase, no gene assigned.
- L-Glutamine + 5-[(5-phospho-1-deoxyribulos-1-ylamino)methylideneamino]-1-(5-phosphoribosyl)imidazole-4-carboxamide → 5-Amino-1-(5-Phospho-D-ribosyl)imidazole-4-carboxamide + D-erythro-1-(Imidazol-4-yl)glycerol 3-phosphate + L-Glutamate + 2 H+ in the cytosol. Imidazole glycerol 3 phosphate synthase (EC 2.4.2.-, 4.1.3.-, 4.3.2.), encoded by G_WP_000880108_1.
- H2O + 4-Imidazolone-5-propanoate → N-Formimidoyl-L-glutamate in the cytosol. Imidazolonepropionase (EC 3.5.2, 3.5.2.7), encoded by G_WP_000887560_1.
- H2O + N-Formimidoyl-L-glutamate → L-Glutamate + Formamide in the cytosol. Formimidoylglutamase (EC 3.5.3.8), no gene assigned.
- Reduced thioredoxin + L methionine R oxide → H2O + L-Methionine + Oxidized thioredoxin in the cytosol. L methionine R oxide reductase  trdrd, no gene assigned.
- Hydrogen peroxide + L-Methionine → H2O + L Methionine S oxide in the cytosol. L methionine S oxide reductase  H2O2, encoded by G_WP_001291883_1.
- Reduced thioredoxin + L Methionine S oxide → H2O + L-Methionine + Oxidized thioredoxin in the cytosol. L methionine S oxide reductase  trdrd (EC 1.8.4.13, 1.8.4.14), encoded by G_WP_001291883_1.
- CoA + NAD+ + S Methylmalonate semialdehyde → CO2 + NADH + Propanoyl-CoA in the cytosol. Methylmalonate semialdehyde dehydrogenase  acylating, encoded by G_WP_000633345_1.
- H+ + H2O + 1-(5-Phosphoribosyl)-AMP → 1-(5-Phosphoribosyl)-5-[(5-phosphoribosylamino)methylideneamino]imidazole-4-carboxamide in the cytosol. Phosphoribosyl AMP cyclohydrolase (EC 3.5.4.19), encoded by G_WP_000803957_1.
- L-Cysteate → CO2 + Taurine in the cytosol. Sulfinoalanine decarboxylase (EC 4.1.1.15, 4.1.1.29), no gene assigned.
- O-Succinyl-L-homoserine + Methanethiol → H+ + L-Methionine + Succinate in the cytosol. O succinylhomoserine lyase  methanethiol (EC 4.2.99.9), encoded by G_WP_000103897_1.
- L-Cysteine + H2O → H+ + Hydrogen sulfide + Ammonium + Pyruvate in the cytosol. Tryptophanase  L cysteine (EC 4.4.1.1, 4.4.1.28, 4.4.1.8), encoded by G_WP_001201908_1.
- L-Aspartate + 2-keto-4-methylthiobutyrate → L-Methionine + Oxaloacetate in the cytosol. 2 keto 4 methylthiobutyrate transamination, encoded by G_WP_000765511_1.

Subsystem: Amino acids and related molecules